One subsystem of 1496.6008 (emmamglass/ProbioticsAndWomensHealth), a genome-scale metabolic model of Clostridioides difficile: 9 reactions and 17 genes.
The model file names no subsystems; reactions are grouped by the subsystem or pathway that their identifiers have in BiGG, VMH, KEGG or MetaCyc, so a group may be only a fragment of its pathway.
Identifiers like cdc:CD196_2518 are KEGG genes, often of other species, which seem to stand in for this genome's matching genes.

1. Acetoacetyl-CoA:acetate CoA-transferase, EC 2.8.3.-, 2.8.3.8
   Acetate + Acetoacetyl-CoA <-> Acetyl-CoA + Acetoacetate  (cytosol)
   Genes: cdc:CD196_2518 or cdf:CD630_26780

2. Lactoyl-CoA hydro-lyase, EC 4.2.1.54
   Lactoyl-CoA <-> H2O + Acrylyl-CoA  (cytosol)
   Genes: meg:DKB62_04100 or dmi:Desmer_1800 or cno:NT01CX_2368

3. Propanoate:CoA ligase (ADP-forming), EC 6.2.1.13
   Propionate + ATP + CoA <-> ADP + Phosphate + Propionyl-CoA  (cytosol)
   Genes: tgg:A3K92_07265

4. 2-Oxobutanoate formate lyase, EC 2.3.1.-, 2.3.1.54
   CoA + 2-Oxobutyrate <-> Formate + Propionyl-CoA  (cytosol)
   Genes: cale:FDN13_05170 or pca:Pcar_1397 or ctae:BGI42_07810 or cdf:CD630_07590

5. PTAALT-RXN, EC 2.3.1.-, 2.3.1.222, 2.3.1.8
   Phosphate + Propionyl-CoA <-> Propionyl phosphate + CoA  (cytosol)
   Genes: cdc:CD196_2524 or rtg:NCTC13098_06494 or pdc:CDIF630_02124

6. ATP:propanoate phosphotransferase, EC 2.7.2.1, 2.7.2.15
   ATP + Propionate <-> ADP + Propionyl phosphate  (cytosol)
   Genes: cdf:CD630_11750

7. Glycerone-Phosphate Phosphate-Lyase (Methylglyoxal-Forming), EC 4.2.3.3
   Glycerone-phosphate -> Phosphate + 2-Oxopropanal  (cytosol)
   Genes: cdf:CD630_11530

8. 2-Hydroxybutyrate:NAD+ oxidoreductase, EC 1.1.1.27
   2-Hydroxybutyrate + NAD <-> NADH + H+ + 2-Oxobutyrate  (cytosol)
   Genes: cdf:CD630_21640

9. Propane-1,3-diol:NAD+ 1-oxidoreductase, EC 1.1.1.1, 1.1.1.202
   Propanal + NADH + H+ <-> Optal + NAD  (cytosol)
   Genes: pdc:CDIF630_02111

Genes: cdc:CD196_2518, cdf:CD630_26780, cale:FDN13_05170, pca:Pcar_1397, ctae:BGI42_07810, cdf:CD630_07590, cdc:CD196_2524, rtg:NCTC13098_06494, pdc:CDIF630_02124, meg:DKB62_04100, dmi:Desmer_1800, cno:NT01CX_2368, tgg:A3K92_07265, cdf:CD630_11530, cdf:CD630_11750, cdf:CD630_21640, pdc:CDIF630_02111

Subsystem: Propanoate metabolism